Cell Envelope Biosynthesis in an organism or community that the file does not name
Subsystem of iSB619 (mtefagh/sparseQFCA.jl), a genome-scale metabolic model of an organism or community that the file does not name. It holds 3 reactions and 15 genes.
The model file names no subsystems; reactions are grouped by the subsystem or pathway that their identifiers have in BiGG, VMH, KEGG or MetaCyc, so a group may be only a fragment of its pathway.

reaction | equation | compartment | EC | gene rule | PMID
Phosphoglucosamine mutase | D-Glucosamine 6-phosphate <=> D-Glucosamine 1-phosphate | cytosol | 5.4.2.10 | SA_RS11275 | -
Glucosamine-1-phosphate N-acetyltransferase | Acetyl-CoA [cytosol] + 2.97252 ATP C10H12N5O13P3 [cytosol] + D-Glucosamine 1-phosphate [cytosol] + 1.32616e-13 GTP C10H12N5O14P3 [cytosol] + 2.03132 H2O [cytosol] + 69.7572 H+ [extracellular space] + 0.0277778 5-Phospho-alpha-D-ribose 1-diphosphate [cytosol] + 1.6912 UMP C9H11N2O9P [cytosol] + 67.4025 Uracil [extracellular space] + 0.75 Urea CH4N2O [cytosol] + 1.32616e-13 Uridine [cytosol] + 5.16691e-16 UTP C9H11N2O15P3 [cytosol] + 1.28132 L-Valine [extracellular space] + 2.35476 Xanthine [extracellular space] => 1 N-Acetyl-D-glucosamine 1-phosphate [cytosol] + 2.97252 ADP C10H12N5O10P2 [cytosol] + 0.75 CO2 [cytosol] + CoA [cytosol] + 1.32616e-13 GDP C10H12N5O11P2 [cytosol] + 70.5385 H+ [cytosol] + 1.5 Ammonium [cytosol] + 1.28132 Phosphate [cytosol] + 0.0277778 Diphosphate [cytosol] + 5.16691e-16 UDP-N-acetyl-D-glucosamine [cytosol] + 1.6912 UDP C9H11N2O12P2 [cytosol] + 67.4025 Uracil [cytosol] + 1.28132 L-Valine [cytosol] + 2.32698 Xanthine [cytosol] + 0.0277778 Xanthosine 5'-phosphate [cytosol] | several | 2.3.1.157, 2.3.1.4 | SA_RS02635 and SA_RS11370 and SA_RS07420 and SA_RS05925 and SA2088 and SA_RS11965 and SA_RS11970 and SA_RS11975 and SA_RS11980 and SA_RS11985 and SA_RS11990 and SA_RS08115 and SA_RS02140 and SA_RS02140 and SA_RS02135 | -
UDP-N-acetylglucosamine diphosphorylase | N-Acetyl-D-glucosamine 1-phosphate + H+ + UTP C9H11N2O15P3 => Diphosphate + UDP-N-acetyl-D-glucosamine | cytosol | 2.7.7.23 | SA_RS11370 | -

Genes: SA_RS11275, SA_RS11370, SA_RS02635, SA_RS07420, SA_RS05925, SA2088, SA_RS11965, SA_RS11970, SA_RS11975, SA_RS11980, SA_RS11985, SA_RS11990, SA_RS08115, SA_RS02140, SA_RS02135